TBepi149 (celawson87/reverseEcology): One carbon pool by folate
Organism: an organism or community that the file does not name
4 reactions and 2 genes.
The model file names no subsystems; reactions are grouped by the subsystem or pathway that their identifiers have in BiGG, VMH, KEGG or MetaCyc, so a group may be only a fragment of its pathway.

reaction | equation | compartment | EC | gene rule | PMID
rxn00910_c: 5-methyltetrahydrofolate:NADP+ oxidoreductase | NADP + 5-Methyltetrahydrofolate ⇌ NADPH + H+ + 5-10-Methylenetetrahydrofolate | cytosol | 1.5.1.20 | TBepi149_CDS_1381 | -
rxn04954_c: 5-methyltetrahydrofolate:NAD+ oxidoreductase | NAD + 5-Methyltetrahydrofolate ⇌ NADH + H+ + 5-10-Methylenetetrahydrofolate | cytosol | 1.5.1.20 | TBepi149_CDS_1381 | -
rxn00907_c: 5,10-methylenetetrahydrofolate:NADP+ oxidoreductase | NADP + 5-10-Methylenetetrahydrofolate ⇌ NADPH + 5-10-Methenyltetrahydrofolate | cytosol | 1.5.1.5 | TBepi149_CDS_1379 and TBepi149_CDS_1379 | -
rxn01211_c: 5,10-Methenyltetrahydrofolate 5-hydrolase(decyclizing) | H2O + 5-10-Methenyltetrahydrofolate ⇌ H+ + 10-Formyltetrahydrofolate | cytosol | 3.5.4.9 | TBepi149_CDS_1379 and TBepi149_CDS_1379 | -

Genes: TBepi149_CDS_1381, TBepi149_CDS_1379